Cardiolipin Biosynthesis CL(18:2(9Z,12Z)/14:0/18:2(9Z,12Z)/18:0) (SMP0294302, PW299930)

Organism: Mus musculus
Category: Metabolite Pathway / Metabolic
Propagated by homology from PW218392

Summary:
Cardiolipin (CL) is an important component of the inner mitochondrial membrane where it constitutes about 20% of the total lipid composition. It is essential for the optimal function of numerous enzymes that are involved in mitochondrial energy metabolism (Wikipedia). Cardiolipin biosynthesis occurs mainly in the mitochondria, but there also exists an alternative synthesis route for CDP-diacylglycerol that takes place in the endoplasmic reticulum. This second route may supplement this pathway. All membrane-localized enzymes are coloured dark green in the image. First, dihydroxyacetone phosphate (or glycerone phosphate) from glycolysis is used by the cytosolic enzyme glycerol-3-phosphate dehydrogenase [NAD(+)] to synthesize sn-glycerol 3-phosphate. Second, the mitochondrial outer membrane enzyme glycerol-3-phosphate acyltransferase esterifies an acyl-group to the sn-1 position of sn-glycerol 3-phosphate to form 1-acyl-sn-glycerol 3-phosphate (lysophosphatidic acid or LPA). Third, the enzyme 1-acyl-sn-glycerol-3-phosphate acyltransferase converts LPA into phosphatidic acid (PA or 1,2-diacyl-sn-glycerol 3-phosphate) by esterifying an acyl-group to the sn-2 position of the glycerol backbone. PA is then transferred to the inner mitochondrial membrane to continue cardiolipin synthesis. Fourth, magnesium-dependent phosphatidate cytidylyltransferase catalyzes the conversion of PA into CDP-diacylglycerol. Fifth, CDP-diacylglycerol--glycerol-3-phosphate 3-phosphatidyltransferase synthesizes phosphatidylglycerophosphate (PGP). Sixth, phosphatidylglycerophosphatase and protein-tyrosine phosphatase dephosphorylates PGP to form phosphatidylglycerol (PG). Last, cardiolipin synthase catalyzes the synthesis of cardiolipin by transferring a phosphatidyl group from a second CDP-diacylglycerol to PG. It requires a divalent metal cation cofactor.

Reactions among these elements:
1. Dihydroxyacetone phosphate + NADH => Glycerol 3-phosphate + NAD; enzyme: Glycerol-3-phosphate dehydrogenase [NAD(+)], cytoplasmic (Gpd1)
2. Linoleoyl-CoA + Glycerol 3-phosphate => Coenzyme A + LysoPA(18:2(9Z,12Z)/0:0); enzyme: Glycerol-3-phosphate acyltransferase (Gpam), glycerol-3-phosphate acyltransferase

Proteins:
Glycerol-3-phosphate dehydrogenase [NAD(+)], cytoplasmic (Gpd1, P13707); Glycerol-3-phosphate dehydrogenase [NAD(+)], cytoplasmic (Gpd1, Q5DTS5); 1-Acyl-sn-glycerol-3-phosphate acyltransferase epsilon (Agpat5, Q9D1E8); 1-acyl-sn-glycerol-3-phosphate acyltransferase epsilon (Agpat5, Q8CGN6); Phosphatidate cytidylyltransferase 2 (Cds2, Q99L43); Phosphatidate cytidylyltransferase 2 (Cds2, Q6NSU1); CDP-diacylglycerol--glycerol-3-phosphate 3-phosphatidyltransferase, mitochondrial (Pgs1, Q8BHF7); CDP-diacylglycerol--glycerol-3-phosphate 3-phosphatidyltransferase, mitochondrial (Pgs1, Q8R4R7); Phosphatidylglycerophosphatase and protein-tyrosine phosphatase 1 (Ptpmt1, Q66GT5); Phosphatidylglycerophosphatase and protein-tyrosine phosphatase 1 (Ptpmt1, Q9D622); Glycerol-3-phosphate acyltransferase; Cardiolipin synthase

Genes in the diagram:
Gpam, Crls1

Metabolites:
CDP-DG(18:2(9Z,12Z)/18:0); Coenzyme A; Cytidine monophosphate; Cytidine triphosphate; Dihydroxyacetone phosphate; Glycerol 3-phosphate; Hydrogen Ion; Linoleoyl-CoA; LysoPA(18:2(9Z,12Z)/0:0); NAD; NADH; PA(18:2(9Z,12Z)/14:0); PG(16:0/16:0); Phosphate; Pyrophosphate; Tetradecanoyl-CoA ; Water

References:
PMID 3027100, PMID 3755721, PMID 3015943, PMID 1721057, PMID 16682971, PMID 16141072